A KEGG organism pathway
Organism: Thermosulfidibacter takaii (Prokaryotes > Bacteria > Thermosulfidibacterota > Thermosulfidibacter) (part 1 of 2)
Genes are placed on KEGG's reference pathway by orthology. The organism may not use every step.

Reaction sequence 1
(1) Pyruvate <=> (S)-2-Acetolactate. (S)-2-Acetolactate + CO2 <=> 2 Pyruvate (R00226, EC 2.2.1.6). Catalysed by acetolactate synthase I/II/III large subunit: ilvB (TST_1272); acetolactate synthase I/III small subunit: ilvH (TST_1271).
(2) (S)-2-Acetolactate <=> 3-Hydroxy-3-methyl-2-oxobutanoic acid (R05071, EC 1.1.1.86). Catalysed by ketol-acid reductoisomerase: ilvC (TST_1270).
(3) 3-Hydroxy-3-methyl-2-oxobutanoic acid <=> (R)-2,3-Dihydroxy-3-methylbutanoate. (R)-2,3-Dihydroxy-3-methylbutanoate + NADP+ <=> 3-Hydroxy-3-methyl-2-oxobutanoic acid + NADPH + H+ (R04440, EC 1.1.1.86). Catalysed by ketol-acid reductoisomerase: ilvC.
  Alternative to steps 2-3: (S)-2-Acetolactate => (R)-2,3-Dihydroxy-3-methylbutanoate. (R)-2,3-Dihydroxy-3-methylbutanoate + NADP+ <=> (S)-2-Acetolactate + NADPH + H+ (R04439, EC 1.1.1.86). Catalysed by ketol-acid reductoisomerase: ilvC.
(4) (R)-2,3-Dihydroxy-3-methylbutanoate <=> 3-Methyl-2-oxobutanoic acid. (R)-2,3-Dihydroxy-3-methylbutanoate <=> 3-Methyl-2-oxobutanoic acid + H2O (R04441, EC 4.2.1.9). Catalysed by dihydroxy-acid dehydratase: ilvD (TST_1273).
(5) 3-Methyl-2-oxobutanoic acid <=> L-Valine. L-Valine + 2-Oxoglutarate <=> 3-Methyl-2-oxobutanoic acid + L-Glutamate (R01214, EC 2.6.1.42). Catalysed by branched-chain amino acid aminotransferase: e2.6. (TST_1173).
(6) New starting compound: 2-Oxobutanoate <=> (S)-2-Aceto-2-hydroxybutanoate. Pyruvate + 2-Oxobutanoate <=> (S)-2-Aceto-2-hydroxybutanoate + CO2 (R08648, EC 2.2.1.6). Catalysed by acetolactate synthase I/II/III large subunit: ilvB; acetolactate synthase I/III small subunit: ilvH.
(7) (S)-2-Aceto-2-hydroxybutanoate <=> (R)-3-Hydroxy-3-methyl-2-oxopentanoate (R05069, EC 1.1.1.86). Catalysed by ketol-acid reductoisomerase: ilvC.
(8) (R)-3-Hydroxy-3-methyl-2-oxopentanoate <=> (R)-2,3-Dihydroxy-3-methylpentanoate. (R)-2,3-Dihydroxy-3-methylpentanoate + NADP+ <=> (R)-3-Hydroxy-3-methyl-2-oxopentanoate + NADPH + H+ (R05068, EC 1.1.1.86). Catalysed by ketol-acid reductoisomerase: ilvC.
(9) (R)-2,3-Dihydroxy-3-methylpentanoate <=> (S)-3-Methyl-2-oxopentanoic acid. (R)-2,3-Dihydroxy-3-methylpentanoate <=> (S)-3-Methyl-2-oxopentanoic acid + H2O (R05070, EC 4.2.1.9). Catalysed by dihydroxy-acid dehydratase: ilvD.
(10) (S)-3-Methyl-2-oxopentanoic acid <=> L-Isoleucine. L-Isoleucine + 2-Oxoglutarate <=> (S)-3-Methyl-2-oxopentanoic acid + L-Glutamate (R02199, EC 2.6.1.42). Catalysed by branched-chain amino acid aminotransferase: e2.6..

Reaction sequence 2
(1) L-Aspartate <=> 4-Phospho-L-aspartate. ATP + L-Aspartate <=> ADP + 4-Phospho-L-aspartate (R00480, EC 2.7.2.4). Catalysed by aspartate kinase: lysC (TST_1260).
(2) 4-Phospho-L-aspartate <=> L-Aspartate 4-semialdehyde. L-Aspartate 4-semialdehyde + Orthophosphate + NADP+ <=> 4-Phospho-L-aspartate + NADPH + H+ (R02291, EC 1.2.1.11). Catalysed by aspartate-semialdehyde dehydrogenase: asd (TST_0912).
(3) L-Aspartate 4-semialdehyde <=> (2S,4S)-4-Hydroxy-2,3,4,5-tetrahydrodipicolinate. L-Aspartate 4-semialdehyde + Pyruvate <=> (2S,4S)-4-Hydroxy-2,3,4,5-tetrahydrodipicolinate + H2O (R10147, EC 4.3.3.7). Catalysed by 4-hydroxy-tetrahydrodipicolinate synthase: dapA (TST_1066).
(4) (2S,4S)-4-Hydroxy-2,3,4,5-tetrahydrodipicolinate <=> 2,3,4,5-Tetrahydrodipicolinate. 2,3,4,5-Tetrahydrodipicolinate + NAD+ + H2O <=> (2S,4S)-4-Hydroxy-2,3,4,5-tetrahydrodipicolinate + NADH + H+ (R04198, EC 1.17.1.8). Catalysed by 4-hydroxy-tetrahydrodipicolinate reductase: dapB (TST_1065). Alternatively: 2,3,4,5-Tetrahydrodipicolinate + NADP+ + H2O <=> (2S,4S)-4-Hydroxy-2,3,4,5-tetrahydrodipicolinate + NADPH + H+ (R04199, EC 1.17.1.8). Catalysed by 4-hydroxy-tetrahydrodipicolinate reductase: dapB.
(5) 2,3,4,5-Tetrahydrodipicolinate <=> LL-2,6-Diaminoheptanedioate. LL-2,6-Diaminoheptanedioate + 2-Oxoglutarate <=> 2,3,4,5-Tetrahydrodipicolinate + L-Glutamate + H2O (R07613, EC 2.6.1.83). Catalysed by LL-diaminopimelate aminotransferase: TST_0694.
(6) LL-2,6-Diaminoheptanedioate <=> meso-2,6-Diaminoheptanedioate (R02735, EC 5.1.1.7). Catalysed by diaminopimelate epimerase: dapF (TST_1067).
(7) meso-2,6-Diaminoheptanedioate <=> L-Lysine. meso-2,6-Diaminoheptanedioate <=> L-Lysine + CO2 (R00451, EC 4.1.1.20). Catalysed by diaminopimelate decarboxylase: lysA (TST_1068).

Reaction sequence 3
(1) Chorismate <=> Anthranilate. Chorismate + Ammonia <=> Anthranilate + Pyruvate + H2O (R00985, EC 4.1.3.27). Catalysed by anthranilate synthase component I: trpE (TST_1494); anthranilate synthase component II: trpG (TST_1493). Alternatively: Chorismate + L-Glutamine <=> Anthranilate + Pyruvate + L-Glutamate (R00986, EC 4.1.3.27). Catalysed by anthranilate synthase component I: trpE; anthranilate synthase component II: trpG.
(2) Anthranilate <=> N-(5-Phospho-D-ribosyl)anthranilate. N-(5-Phospho-D-ribosyl)anthranilate + Diphosphate <=> Anthranilate + 5-Phospho-alpha-D-ribose 1-diphosphate (R01073, EC 2.4.2.18). Catalysed by anthranilate phosphoribosyltransferase: trpD (TST_1492).
(3) N-(5-Phospho-D-ribosyl)anthranilate <=> 1-(2-Carboxyphenylamino)-1-deoxy-D-ribulose 5-phosphate (R03509, EC 5.3.1.24). Catalysed by phosphoribosylanthranilate isomerase: trpF (TST_1490).
(4) 1-(2-Carboxyphenylamino)-1-deoxy-D-ribulose 5-phosphate <=> Indoleglycerol phosphate. 1-(2-Carboxyphenylamino)-1-deoxy-D-ribulose 5-phosphate <=> Indoleglycerol phosphate + CO2 + H2O (R03508, EC 4.1.1.48). Catalysed by indole-3-glycerol phosphate synthase: trpC (TST_1491).
(5) Indoleglycerol phosphate <=> L-Tryptophan. L-Serine + Indoleglycerol phosphate <=> L-Tryptophan + D-Glyceraldehyde 3-phosphate + H2O (R02722, EC 4.2.1.20). Catalysed by tryptophan synthase alpha chain: trpA (TST_1488); tryptophan synthase beta chain: TST_1489; tryptophan synthase beta chain: TST_0243.

Reaction sequence 4
(1) 3-Methyl-2-oxobutanoic acid + Acetyl-CoA <=> alpha-Isopropylmalate. alpha-Isopropylmalate + CoA <=> Acetyl-CoA + 3-Methyl-2-oxobutanoic acid + H2O (R01213, EC 2.3.3.13). Catalysed by 2-isopropylmalate synthase: TST_0567, TST_1259, TST_1486.
(2) alpha-Isopropylmalate <=> (2R,3S)-3-Isopropylmalate. alpha-Isopropylmalate <=> 2-Isopropylmaleate + H2O (R03968, EC 4.2.1.33). Catalysed by 3-isopropylmalate/(R)-2-methylmalate dehydratase large subunit: leuC (TST_1485); 3-isopropylmalate/(R)-2-methylmalate dehydratase small subunit: leuD (TST_1484). Then: (2R,3S)-3-Isopropylmalate <=> 2-Isopropylmaleate + H2O (R04001, EC 4.2.1.33). Catalysed by 3-isopropylmalate/(R)-2-methylmalate dehydratase large subunit: leuC; 3-isopropylmalate/(R)-2-methylmalate dehydratase small subunit: leuD.
(3) (2R,3S)-3-Isopropylmalate => 4-Methyl-2-oxopentanoate. (2R,3S)-3-Isopropylmalate + NAD+ <=> (2S)-2-Isopropyl-3-oxosuccinate + NADH + H+ (R04426, EC 1.1.1.85). Catalysed by 3-isopropylmalate dehydrogenase: leuB (TST_1483). Then: 4-Methyl-2-oxopentanoate + CO2 <=> (2S)-2-Isopropyl-3-oxosuccinate (R01652). Non-enzymatic.

Reaction sequence 5
(1) D-Glucose 1-phosphate <=> dTDP-glucose. dTTP + D-Glucose 1-phosphate <=> Diphosphate + dTDP-glucose (R02328, EC 2.7.7.24). Catalysed by glucose-1-phosphate thymidylyltransferase: rfbA (TST_0270).
(2) dTDP-glucose <=> dTDP-4-oxo-6-deoxy-D-glucose. dTDP-glucose <=> dTDP-4-oxo-6-deoxy-D-glucose + H2O (R06513, EC 4.2.1.46). Catalysed by dTDP-glucose 4,6-dehydratase: TST_0268.
(3) dTDP-4-oxo-6-deoxy-D-glucose <=> dTDP-4-dehydro-beta-L-rhamnose (R06514, EC 5.1.3.13). Catalysed by dTDP-4-dehydrorhamnose 3,5-epimerase: rfbC (TST_0269).
(4) dTDP-4-dehydro-beta-L-rhamnose <=> dTDP-L-rhamnose. dTDP-L-rhamnose + NADP+ <=> dTDP-4-dehydro-beta-L-rhamnose + NADPH + H+ (R02777, EC 1.1.1.133). Catalysed by dTDP-4-dehydrorhamnose reductase: rfbD (TST_0267).

Reaction sequence 6
(1) L-Serine <=> O-Acetyl-L-serine. L-Serine + Acetyl-CoA <=> O-Acetyl-L-serine + CoA (R00586, EC 2.3.1.30). Catalysed by serine O-acetyltransferase: cysE (TST_1706).
(2) O-Acetyl-L-serine + Hydrogen sulfide <=> L-Cysteine. O-Acetyl-L-serine + Hydrogen sulfide <=> L-Cysteine + Acetate (R00897, EC 2.5.1.47). Catalysed by cysteine synthase: cysK (TST_1599).

Reaction sequence 7 (genes listed for only part of it)
(1) 5-Phospho-alpha-D-ribose 1-diphosphate <=> 1-(5-Phospho-D-ribosyl)-ATP. 1-(5-Phospho-D-ribosyl)-ATP + Diphosphate <=> ATP + 5-Phospho-alpha-D-ribose 1-diphosphate (R01071, EC 2.4.2.17). Catalysed by ATP phosphoribosyltransferase: TST_1751; ATP phosphoribosyltransferase regulatory subunit: hisZ (TST_0840).
(2) 1-(5-Phospho-D-ribosyl)-ATP <=> Phosphoribosyl-AMP. 1-(5-Phospho-D-ribosyl)-ATP + H2O <=> Phosphoribosyl-AMP + Diphosphate (R04035, EC 3.6.1.31). Catalysed by phosphoribosyl-AMP cyclohydrolase / phosphoribosyl-ATP pyrophosphohydrolase: hisIE (TST_1722).
(3) Phosphoribosyl-AMP <=> 5-(5-Phospho-D-ribosylaminoformimino)-1-(5-phosphoribosyl)-imidazole-4-carboxamide. Phosphoribosyl-AMP + H2O <=> 5-(5-Phospho-D-ribosylaminoformimino)-1-(5-phosphoribosyl)-imidazole-4-carboxamide (R04037, EC 3.5.4.19). Catalysed by phosphoribosyl-AMP cyclohydrolase / phosphoribosyl-ATP pyrophosphohydrolase: hisIE.
(4) 5-(5-Phospho-D-ribosylaminoformimino)-1-(5-phosphoribosyl)-imidazole-4-carboxamide <=> N-(5'-Phospho-D-1'-ribulosylformimino)-5-amino-1-(5''-phospho-D-ribosyl)-4-imidazolecarboxamide (R04640, EC 5.3.1.16). Catalysed by phosphoribosylformimino-5-aminoimidazole carboxamide ribotide isomerase: hisA (TST_1695).
(5) N-(5'-Phospho-D-1'-ribulosylformimino)-5-amino-1-(5''-phospho-D-ribosyl)-4-imidazolecarboxamide <=> D-erythro-1-(Imidazol-4-yl)glycerol 3-phosphate. N-(5'-Phospho-D-1'-ribulosylformimino)-5-amino-1-(5''-phospho-D-ribosyl)-4-imidazolecarboxamide + L-Glutamine <=> D-erythro-1-(Imidazol-4-yl)glycerol 3-phosphate + 1-(5'-Phosphoribosyl)-5-amino-4-imidazolecarboxamide + L-Glutamate (R04558, EC 4.3.2.10). Catalysed by imidazole glycerol-phosphate synthase subunit HisF: hisF (TST_1694); imidazole glycerol-phosphate synthase subunit HisH: hisH (TST_1714).
(6) D-erythro-1-(Imidazol-4-yl)glycerol 3-phosphate <=> 3-(Imidazol-4-yl)-2-oxopropyl phosphate. D-erythro-1-(Imidazol-4-yl)glycerol 3-phosphate <=> 3-(Imidazol-4-yl)-2-oxopropyl phosphate + H2O (R03457, EC 4.2.1.19). Catalysed by imidazoleglycerol-phosphate dehydratase: hisB (TST_1715).
(7) 3-(Imidazol-4-yl)-2-oxopropyl phosphate <=> L-Histidinol phosphate. L-Histidinol phosphate + 2-Oxoglutarate <=> 3-(Imidazol-4-yl)-2-oxopropyl phosphate + L-Glutamate (R03243, EC 2.6.1.9). Catalysed by histidinol-phosphate aminotransferase: hisC (TST_0006).
(8) L-Histidinol phosphate <=> L-Histidinol. Reaction R03013. No gene is listed for this step.
(9) L-Histidinol <=> L-Histidinal. L-Histidinol + NAD+ <=> L-Histidinal + NADH + H+ (R03012, EC 1.1.1.23). Catalysed by histidinol dehydrogenase: hisD (TST_0301).
(10) L-Histidinal <=> L-Histidine. L-Histidinal + H2O + NAD+ <=> L-Histidine + NADH + H+ (R01163, EC 1.1.1.23). Catalysed by histidinol dehydrogenase: hisD.

Reaction sequence 8 (genes listed for only part of it)
(1) L-Glutamate <=> L-Glutamyl-tRNA(Glu). tRNA(Glu) + L-Glutamate + ATP <=> L-Glutamyl-tRNA(Glu) + Diphosphate + AMP (R05578, EC 6.1.1.17). Catalysed by glutamyl-tRNA synthetase: TST_1170.
(2) L-Glutamyl-tRNA(Glu) <=> (S)-4-Amino-5-oxopentanoate. L-Glutamyl-tRNA(Glu) + NADPH + H+ <=> (S)-4-Amino-5-oxopentanoate + tRNA(Glu) + NADP+ (R04109, EC 1.2.1.70). Catalysed by glutamyl-tRNA reductase: hemA (TST_1779).
(3) (S)-4-Amino-5-oxopentanoate <=> 5-Aminolevulinate. 5-Aminolevulinate <=> (S)-4-Amino-5-oxopentanoate (R02272, EC 5.4.3.8). Catalysed by glutamate-1-semialdehyde 2,1-aminomutase: TST_0521, TST_0971.
(4) 5-Aminolevulinate <=> Porphobilinogen. 2 5-Aminolevulinate <=> Porphobilinogen + 2 H2O (R00036, EC 4.2.1.24). Catalysed by porphobilinogen synthase: hemB (TST_0781).
(5) Porphobilinogen <=> Hydroxymethylbilane. 4 Porphobilinogen + H2O <=> Hydroxymethylbilane + 4 Ammonia (R00084, EC 2.5.1.61). Catalysed by hydroxymethylbilane synthase: hemC (TST_1780).
(6) Hydroxymethylbilane <=> Uroporphyrinogen III. Hydroxymethylbilane <=> Uroporphyrinogen III + H2O (R03165, EC 4.2.1.75). Catalysed by uroporphyrinogen-III synthase: hemD (TST_0800).
(7) Uroporphyrinogen III <=> Coproporphyrinogen III. Uroporphyrinogen III <=> Coproporphyrinogen III + 4 CO2 (R03197, EC 4.1.1.37). Catalysed by uroporphyrinogen decarboxylase: hemE (TST_1455).
(8) Coproporphyrinogen III <=> Protoporphyrinogen IX. Reaction R03220 or R06895. No gene is listed for this step.
(9) Protoporphyrinogen IX <=> Protoporphyrin. Protoporphyrinogen IX + 3 Oxygen <=> Protoporphyrin + 3 Hydrogen peroxide (R03222, EC 1.3.3.4). Catalysed by protoporphyrinogen/coproporphyrinogen III oxidase: hemY (TST_0876).
(10) Protoporphyrin <=> Heme. Protoporphyrin + Fe2+ <=> Heme + 2 H+ (R00310, EC 4.98.1.1). Catalysed by protoporphyrin/coproporphyrin ferrochelatase: hemH (TST_0877).

Reaction sequence 9 (genes listed for only part of it)
(1) GTP <=> 2,5-Diamino-6-(5-phospho-D-ribosylamino)pyrimidin-4(3H)-one. GTP + 4 H2O <=> Formate + 2,5-Diamino-6-(5-phospho-D-ribosylamino)pyrimidin-4(3H)-one + 2 Orthophosphate (R00425, EC 3.5.4.25). Catalysed by 3,4-dihydroxy 2-butanone 4-phosphate synthase / GTP cyclohydrolase II: ribBA (TST_1237).
(2) 2,5-Diamino-6-(5-phospho-D-ribosylamino)pyrimidin-4(3H)-one <=> 5-Amino-6-(5'-phosphoribosylamino)uracil. 2,5-Diamino-6-(5-phospho-D-ribosylamino)pyrimidin-4(3H)-one + H2O <=> 5-Amino-6-(5'-phosphoribosylamino)uracil + Ammonia (R03459, EC 3.5.4.26). Catalysed by diaminohydroxyphosphoribosylaminopyrimidine deaminase / 5-amino-6-(5-phosphoribosylamino)uracil reductase: ribD (TST_0579).
(3) 5-Amino-6-(5'-phosphoribosylamino)uracil <=> 5-Amino-6-(5'-phospho-D-ribitylamino)uracil. 5-Amino-6-(5'-phospho-D-ribitylamino)uracil + NADP+ <=> 5-Amino-6-(5'-phosphoribosylamino)uracil + NADPH + H+ (R03458, EC 1.1.1.193). Catalysed by diaminohydroxyphosphoribosylaminopyrimidine deaminase / 5-amino-6-(5-phosphoribosylamino)uracil reductase: ribD.
(4) 5-Amino-6-(5'-phospho-D-ribitylamino)uracil <=> 5-Amino-6-(1-D-ribitylamino)uracil. Reaction R07280. No gene is listed for this step.
(5) New starting compound: D-Ribulose 5-phosphate <=> L-3,4-Dihydroxybutan-2-one 4-phosphate. D-Ribulose 5-phosphate <=> L-3,4-Dihydroxybutan-2-one 4-phosphate + Formate (R07281, EC 4.1.99.12). Catalysed by 3,4-dihydroxy 2-butanone 4-phosphate synthase / GTP cyclohydrolase II: ribBA.
(6) 5-Amino-6-(1-D-ribitylamino)uracil + L-3,4-Dihydroxybutan-2-one 4-phosphate <=> 6,7-Dimethyl-8-(D-ribityl)lumazine. 5-Amino-6-(1-D-ribitylamino)uracil + L-3,4-Dihydroxybutan-2-one 4-phosphate <=> 6,7-Dimethyl-8-(D-ribityl)lumazine + 2 H2O + Orthophosphate (R04457, EC 2.5.1.78). Catalysed by 6,7-dimethyl-8-ribityllumazine synthase: ribH (TST_1238).
(7) 6,7-Dimethyl-8-(D-ribityl)lumazine <=> Riboflavin. 2 6,7-Dimethyl-8-(D-ribityl)lumazine <=> Riboflavin + 5-Amino-6-(1-D-ribitylamino)uracil (R00066, EC 2.5.1.9). Catalysed by riboflavin synthase: ribE (TST_0940).
(8) Riboflavin <=> FMN. ATP + Riboflavin <=> ADP + FMN (R00549, EC 2.7.1.26). Catalysed by riboflavin kinase / FMN adenylyltransferase: ribF (TST_0820).
(9) FMN <=> FAD. ATP + FMN <=> Diphosphate + FAD (R00161, EC 2.7.7.2). Catalysed by riboflavin kinase / FMN adenylyltransferase: ribF.

Reaction sequence 10 (genes listed for only part of it)
(1) D-Glyceraldehyde 3-phosphate + Pyruvate <=> 1-Deoxy-D-xylulose 5-phosphate. Pyruvate + D-Glyceraldehyde 3-phosphate <=> 1-Deoxy-D-xylulose 5-phosphate + CO2 (R05636, EC 2.2.1.7). Catalysed by 1-deoxy-D-xylulose-5-phosphate synthase: dxs (TST_1719).
(2) 1-Deoxy-D-xylulose 5-phosphate <=> 2-C-Methyl-D-erythritol 4-phosphate. 2-C-Methyl-D-erythritol 4-phosphate + NADP+ <=> 1-Deoxy-D-xylulose 5-phosphate + NADPH + H+ (R05688, EC 1.1.1.267). Catalysed by 1-deoxy-D-xylulose-5-phosphate reductoisomerase: dxr (TST_1481).
(3) 2-C-Methyl-D-erythritol 4-phosphate <=> 4-(Cytidine 5'-diphospho)-2-C-methyl-D-erythritol. 2-C-Methyl-D-erythritol 4-phosphate + CTP <=> 4-(Cytidine 5'-diphospho)-2-C-methyl-D-erythritol + Diphosphate (R05633, EC 2.7.7.60). Catalysed by 2-C-methyl-D-erythritol 4-phosphate cytidylyltransferase / 2-C-methyl-D-erythritol 2,4-cyclodiphosphate synthase: ispDF (TST_0196).
(4) 4-(Cytidine 5'-diphospho)-2-C-methyl-D-erythritol <=> 2-Phospho-4-(cytidine 5'-diphospho)-2-C-methyl-D-erythritol. 4-(Cytidine 5'-diphospho)-2-C-methyl-D-erythritol + ATP <=> 2-Phospho-4-(cytidine 5'-diphospho)-2-C-methyl-D-erythritol + ADP (R05634, EC 2.7.1.148). Catalysed by 4-diphosphocytidyl-2-C-methyl-D-erythritol kinase: ispE (TST_1763).
(5) 2-Phospho-4-(cytidine 5'-diphospho)-2-C-methyl-D-erythritol <=> 2-C-Methyl-D-erythritol 2,4-cyclodiphosphate. 2-Phospho-4-(cytidine 5'-diphospho)-2-C-methyl-D-erythritol <=> 2-C-Methyl-D-erythritol 2,4-cyclodiphosphate + CMP (R05637, EC 4.6.1.12). Catalysed by 2-C-methyl-D-erythritol 4-phosphate cytidylyltransferase / 2-C-methyl-D-erythritol 2,4-cyclodiphosphate synthase: ispDF.
(6) 2-C-Methyl-D-erythritol 2,4-cyclodiphosphate <=> 1-Hydroxy-2-methyl-2-butenyl 4-diphosphate. 2-C-Methyl-D-erythritol 2,4-cyclodiphosphate + 2 Reduced ferredoxin <=> 1-Hydroxy-2-methyl-2-butenyl 4-diphosphate + H2O + 2 Oxidized ferredoxin (R08689, EC 1.17.7.1). Catalysed by (E)-4-hydroxy-3-methylbut-2-enyl-diphosphate synthase: gcpE (TST_0809). Alternatively: 1-Hydroxy-2-methyl-2-butenyl 4-diphosphate + H2O + Oxidized flavodoxin <=> 2-C-Methyl-D-erythritol 2,4-cyclodiphosphate + Reduced flavodoxin (R10859, EC 1.17.7.3). Catalysed by (E)-4-hydroxy-3-methylbut-2-enyl-diphosphate synthase: gcpE.
(7) 1-Hydroxy-2-methyl-2-butenyl 4-diphosphate <=> Isopentenyl diphosphate. 1-Hydroxy-2-methyl-2-butenyl 4-diphosphate + 2 Reduced ferredoxin + 2 H+ <=> Isopentenyl diphosphate + 2 Oxidized ferredoxin + H2O (R05884, EC 1.17.7.4). Catalysed by 4-hydroxy-3-methylbut-2-en-1-yl diphosphate reductase: TST_1535.
(8) Isopentenyl diphosphate <=> Dimethylallyl diphosphate. Reaction R01123. No gene is listed for this step.

Reaction sequence 11 (genes listed for only part of it)
(1) L-Glutamyl-tRNA(Glu) <=> (S)-4-Amino-5-oxopentanoate. Reaction R04109 (hemA), as in step 2 of reaction sequence 8.
(2) (S)-4-Amino-5-oxopentanoate <=> 5-Aminolevulinate. Reaction R02272 (TST_0521, TST_0971), as in step 3 of reaction sequence 8.
(3) 5-Aminolevulinate <=> Porphobilinogen. Reaction R00036 (hemB), as in step 4 of reaction sequence 8.
(4) Porphobilinogen <=> Hydroxymethylbilane. Reaction R00084 (hemC), as in step 5 of reaction sequence 8.
(5) Hydroxymethylbilane <=> Uroporphyrinogen III. Reaction R03165 (hemD), as in step 6 of reaction sequence 8.
(6) Uroporphyrinogen III <=> Precorrin 2. 2 S-Adenosyl-L-methionine + Uroporphyrinogen III <=> 2 S-Adenosyl-L-homocysteine + Precorrin 2 (R03194, EC 2.1.1.107). Catalysed by uroporphyrin-III C-methyltransferase: cobA (TST_0132).
(7) Precorrin 2 <=> Sirohydrochlorin. Precorrin 2 + NAD+ <=> Sirohydrochlorin + NADH + H+ (R03947, EC 1.3.1.76). Catalysed by precorrin-2 dehydrogenase: mET8 (TST_1527).
(8) Sirohydrochlorin <=> Siroheme. Reaction R02864. No gene is listed for this step.

Reaction sequence 12 (genes listed for only part of it)
(1) L-Aspartate <=> 4-Phospho-L-aspartate. Reaction R00480 (lysC), as in step 1 of reaction sequence 2.
(2) 4-Phospho-L-aspartate <=> L-Aspartate 4-semialdehyde. Reaction R02291 (asd), as in step 2 of reaction sequence 2.
(3) L-Aspartate 4-semialdehyde <=> L-Homoserine. L-Homoserine + NAD+ <=> L-Aspartate 4-semialdehyde + NADH + H+ (R01773, EC 1.1.1.3). Catalysed by homoserine dehydrogenase: hom (TST_1755). Alternatively: L-Homoserine + NADP+ <=> L-Aspartate 4-semialdehyde + NADPH + H+ (R01775, EC 1.1.1.3). Catalysed by homoserine dehydrogenase: hom.
(4) L-Homoserine <=> O-Phospho-L-homoserine. Reaction R01771. No gene is listed for this step.
(5) O-Phospho-L-homoserine <=> L-Threonine. O-Phospho-L-homoserine + H2O <=> L-Threonine + Orthophosphate (R01466, EC 4.2.3.1). Catalysed by threonine synthase: thrC (TST_1739).

Reaction sequence 13 (genes listed for only part of it)
(1) Ammonia <=> L-Glutamine. ATP + L-Glutamate + Ammonia <=> ADP + Orthophosphate + L-Glutamine (R00253, EC 6.3.1.2). Catalysed by glutamine synthetase: glnA (TST_0471).
(2) L-Glutamine <=> Carbamoyl phosphate. 2 ATP + L-Glutamine + HCO3- + H2O <=> 2 ADP + Orthophosphate + L-Glutamate + Carbamoyl phosphate (R00575, EC 6.3.5.5). Catalysed by carbamoyl-phosphate synthase large subunit: carB (TST_1061); carbamoyl-phosphate synthase small subunit: carA (TST_0279).
(3) Carbamoyl phosphate <=> L-Citrulline. Carbamoyl phosphate + L-Ornithine <=> Orthophosphate + L-Citrulline (R01398, EC 2.1.3.3). Catalysed by ornithine carbamoyltransferase: argF (TST_0979).
(4) L-Citrulline <=> N-(L-Arginino)succinate. ATP + L-Citrulline + L-Aspartate <=> AMP + Diphosphate + N-(L-Arginino)succinate (R01954, EC 6.3.4.5). Catalysed by argininosuccinate synthase: argG (TST_1384).
(5) N-(L-Arginino)succinate <=> L-Arginine. N-(L-Arginino)succinate <=> Fumarate + L-Arginine (R01086, EC 4.3.2.1). Catalysed by argininosuccinate lyase: argH (TST_1070).
(6) L-Arginine <=> CO2 + Ammonia. Reaction R13308. No gene is listed for this step.

Reaction sequence 14 (genes listed for only part of it)
(1) Phosphoenolpyruvate + D-Erythrose 4-phosphate <=> 2-Dehydro-3-deoxy-D-arabino-heptonate 7-phosphate. Reaction R01826. No gene is listed for this step.
(2) 2-Dehydro-3-deoxy-D-arabino-heptonate 7-phosphate <=> 3-Dehydroquinate. Reaction R03083. No gene is listed for this step.
(3) 3-Dehydroquinate <=> 3-Dehydroshikimate. 3-Dehydroquinate <=> 3-Dehydroshikimate + H2O (R03084, EC 4.2.1.10). Catalysed by 3-dehydroquinate dehydratase II: aroQ (TST_0147).
(4) 3-Dehydroshikimate <=> Shikimate. Reaction R02413. No gene is listed for this step.
(5) Shikimate <=> Shikimate 3-phosphate. ATP + Shikimate <=> ADP + Shikimate 3-phosphate (R02412, EC 2.7.1.71). Catalysed by shikimate kinase: aroK (TST_0145).
(6) Shikimate 3-phosphate <=> 5-O-(1-Carboxyvinyl)-3-phosphoshikimate. Phosphoenolpyruvate + Shikimate 3-phosphate <=> Orthophosphate + 5-O-(1-Carboxyvinyl)-3-phosphoshikimate (R03460, EC 2.5.1.19). Catalysed by 3-phosphoshikimate 1-carboxyvinyltransferase: aroA (TST_0498).
(7) 5-O-(1-Carboxyvinyl)-3-phosphoshikimate <=> Chorismate. 5-O-(1-Carboxyvinyl)-3-phosphoshikimate <=> Chorismate + Orthophosphate (R01714, EC 4.2.3.5). Catalysed by chorismate synthase: aroC (TST_0144).

Reaction sequence 15 (genes listed for only part of it)
(1) Acetyl-CoA + Oxaloacetate <=> Citrate. Citrate + CoA <=> Acetyl-CoA + H2O + Oxaloacetate (R00351, EC 2.3.3.1). Catalysed by citrate synthase: gltA (TST_0783).
(2) Citrate <=> cis-Aconitate. Citrate <=> cis-Aconitate + H2O (R01325, EC 4.2.1.3). Catalysed by aconitate hydratase: acnA (TST_0782).
(3) cis-Aconitate <=> Isocitrate. Isocitrate <=> cis-Aconitate + H2O (R01900, EC 4.2.1.3). Catalysed by aconitate hydratase: acnA.
(4) Isocitrate <=> Glyoxylate. Reaction R00479. No gene is listed for this step.
(5) Acetyl-CoA + Glyoxylate => (S)-Malate. Reaction R00472 or R00473 then R10612. No gene is listed for this step.
(6) (S)-Malate <=> Oxaloacetate. (S)-Malate + NAD+ <=> Oxaloacetate + NADH + H+ (R00342, EC 1.1.1.37). Catalysed by malate dehydrogenase: mdh (TST_0784).

Reaction sequence 16 (genes listed for only part of it)
(1) L-Valine <=> 3-Methyl-2-oxobutanoic acid. Reaction R01214 (e2.6.), as in step 5 of reaction sequence 1.
(2) 3-Methyl-2-oxobutanoic acid <=> 2-Dehydropantoate. 5,10-Methylenetetrahydrofolate + 3-Methyl-2-oxobutanoic acid + H2O <=> Tetrahydrofolate + 2-Dehydropantoate (R01226, EC 2.1.2.11). Catalysed by 3-methyl-2-oxobutanoate hydroxymethyltransferase: panB (TST_0576).
(3) 2-Dehydropantoate <=> (R)-Pantoate. Reaction R02472. No gene is listed for this step.
(4) New starting compound: L-Aspartate <=> beta-Alanine. L-Aspartate <=> beta-Alanine + CO2 (R00489, EC 4.1.1.11). Catalysed by aspartate 1-decarboxylase: panD (TST_0578).
(5) (R)-Pantoate + beta-Alanine <=> Pantothenate. ATP + (R)-Pantoate + beta-Alanine <=> AMP + Diphosphate + Pantothenate (R02473, EC 6.3.2.1). Catalysed by pantoate--beta-alanine ligase: panC (TST_0577).

Reaction sequence 17
(1) Dimethylallyl diphosphate + Isopentenyl diphosphate <=> Geranyl diphosphate. Dimethylallyl diphosphate + Isopentenyl diphosphate <=> Diphosphate + Geranyl diphosphate (R01658, EC 2.5.1.1). Catalysed by geranylgeranyl diphosphate synthase, type II: ispA (TST_1720).
(2) Geranyl diphosphate + Isopentenyl diphosphate <=> trans,trans-Farnesyl diphosphate. Geranyl diphosphate + Isopentenyl diphosphate <=> Diphosphate + trans,trans-Farnesyl diphosphate (R02003, EC 2.5.1.10). Catalysed by geranylgeranyl diphosphate synthase, type II: ispA.
(3) trans,trans-Farnesyl diphosphate + Isopentenyl diphosphate <=> Geranylgeranyl diphosphate. trans,trans-Farnesyl diphosphate + Isopentenyl diphosphate <=> Diphosphate + Geranylgeranyl diphosphate (R02061, EC 2.5.1.29). Catalysed by geranylgeranyl diphosphate synthase, type II: ispA.

Further reactions
  3-Oxo-OPC8-CoA <=> OPC6-CoA. OPC6-CoA + Acetyl-CoA <=> CoA + 3-Oxo-OPC8-CoA (R07891, EC 2.3.1.16). Catalysed by acetyl-CoA acyltransferase: fadA (TST_0171).
  3-Oxo-OPC6-CoA <=> OPC4-CoA. OPC4-CoA + Acetyl-CoA <=> CoA + 3-Oxo-OPC6-CoA (R07895, EC 2.3.1.16). Catalysed by acetyl-CoA acyltransferase: fadA.
  3-Oxo-OPC4-CoA <=> (+)-7-Isojasmonic acid CoA. (+)-7-Isojasmonic acid CoA + Acetyl-CoA <=> CoA + 3-Oxo-OPC4-CoA (R07899, EC 2.3.1.16). Catalysed by acetyl-CoA acyltransferase: fadA.
  Acetyl-CoA <=> Acetoacetyl-CoA. 2 Acetyl-CoA <=> CoA + Acetoacetyl-CoA (R00238, EC 2.3.1.16, 2.3.1.9). Catalysed by acetyl-CoA C-acetyltransferase: TST_0383, TST_0656, TST_1063, TST_1578; acetyl-CoA acyltransferase: fadA.
  Acetoacetyl-CoA + Acetyl-CoA <=> (S)-3-Hydroxy-3-methylglutaryl-CoA. (S)-3-Hydroxy-3-methylglutaryl-CoA + CoA <=> Acetyl-CoA + H2O + Acetoacetyl-CoA (R01978, EC 2.3.3.10). Catalysed by hydroxymethylglutaryl-CoA synthase: TST_1579.
  trans-Anhydromevalonate 5-phosphate <=> Isopentenyl phosphate. trans-Anhydromevalonate 5-phosphate <=> Isopentenyl phosphate + CO2 (R12895, EC 4.1.1.126). Catalysed by flavin prenyltransferase: ubiX (TST_0273).
  Glycolate + Oxygen <=> Glyoxylate + Hydrogen peroxide (R00475, EC 1.1.3.15). Catalysed by glycolate dehydrogenase FAD-linked subunit: glcD (TST_1477); glycolate dehydrogenase iron-sulfur subunit: glcF (TST_1469).
  Glycine <=> L-Serine. 5,10-Methylenetetrahydrofolate + Glycine + H2O <=> Tetrahydrofolate + L-Serine (R00945, EC 2.1.2.1). Catalysed by glycine hydroxymethyltransferase: glyA (TST_0529).
  Glycine <=> Ammonia. Glycine + Tetrahydrofolate + NAD+ <=> 5,10-Methylenetetrahydrofolate + Ammonia + CO2 + NADH + H+ (R01221, EC 1.4.1.27). Catalysed by glycine cleavage system H protein: gcvH (TST_0437).
  Demethylmenaquinol <=> Menaquinol. Demethylmenaquinol + S-Adenosyl-L-methionine <=> Menaquinol + S-Adenosyl-L-homocysteine (R09736, EC 2.1.1.163). Catalysed by demethylmenaquinone methyltransferase / 2-methoxy-6-polyprenyl-1,4-benzoquinol methylase: ubiE (TST_0057).
  4-Hydroxybenzoate + all-trans-Polyprenyl diphosphate <=> 4-Hydroxy-3-polyprenylbenzoate. all-trans-Polyprenyl diphosphate + 4-Hydroxybenzoate <=> 4-Hydroxy-3-polyprenylbenzoate + Diphosphate (R05000, EC 2.5.1.39). Catalysed by 4-hydroxybenzoate polyprenyltransferase: ubiA (TST_0882).
  4-Hydroxy-3-polyprenylbenzoate <=> 2-Polyprenylphenol. 2-Polyprenylphenol + CO2 <=> 4-Hydroxy-3-polyprenylbenzoate (R04985, EC 4.1.1.98). Catalysed by 4-hydroxy-3-polyprenylbenzoate decarboxylase: ubiD (TST_0056); flavin prenyltransferase: ubiX.
  2-Methoxy-6-all-trans-polyprenyl-1,4-benzoquinol <=> 5-Methoxy-2-methyl-3-(all-trans-polyprenyl)benzene-1,4-diol. S-Adenosyl-L-methionine + 2-Methoxy-6-all-trans-polyprenyl-1,4-benzoquinol <=> S-Adenosyl-L-homocysteine + 5-Methoxy-2-methyl-3-(all-trans-polyprenyl)benzene-1,4-diol (R09737, EC 2.1.1.201). Catalysed by demethylmenaquinone methyltransferase / 2-methoxy-6-polyprenyl-1,4-benzoquinol methylase: ubiE.
  D-Fructose 6-phosphate <=> D-Mannose 6-phosphate. D-Mannose 6-phosphate <=> D-Fructose 6-phosphate (R00772, EC 5.3.1.8). Catalysed by mannose-1-phosphate guanylyltransferase / mannose-6-phosphate isomerase: TST_1741.
  D-Mannose 6-phosphate <=> D-Mannose 1-phosphate (R01818, EC 5.4.2.8). Catalysed by mannose-1-phosphate guanylyltransferase / phosphomannomutase: gmpP (TST_1210).
  D-Mannose 1-phosphate <=> GDP-mannose. GTP + D-Mannose 1-phosphate <=> Diphosphate + GDP-mannose (R00885, EC 2.7.7.13). Catalysed by mannose-1-phosphate guanylyltransferase: TST_0256; mannose-1-phosphate guanylyltransferase / mannose-6-phosphate isomerase: TST_1741; mannose-1-phosphate guanylyltransferase / phosphomannomutase: gmpP.
  Anthranilate <=> Anthraniloyl-CoA. ATP + Anthranilate + CoA <=> AMP + Diphosphate + Anthraniloyl-CoA (R00982, EC 6.2.1.32). Catalysed by 2-aminobenzoate-CoA ligase: TST_0306, TST_1126.
  Anthraniloyl-CoA <=> 2-Methylquinolin-4-ol. Anthraniloyl-CoA + 2 Malonyl-CoA <=> 2-Methylquinolin-4-ol + 3 CO2 + 3 CoA (R12049, EC 2.3.1.-). Catalysed by acyl carrier protein: acpP (TST_1326).
  Indoleglycerol phosphate <=> Indole. Indoleglycerol phosphate <=> Indole + D-Glyceraldehyde 3-phosphate (R02340, EC 4.2.1.20). Catalysed by tryptophan synthase alpha chain: trpA; tryptophan synthase beta chain: TST_1489; tryptophan synthase beta chain: TST_0243.
  L-Methionine <=> S-Adenosyl-L-methionine. Orthophosphate + Diphosphate + S-Adenosyl-L-methionine <=> ATP + L-Methionine + H2O (R00177, EC 2.5.1.6). Catalysed by S-adenosylmethionine synthetase: TST_0974.
  (2-Aminobenzoyl)acetyl-CoA <=> (2-Aminobenzoyl)acetate. (2-Aminobenzoyl)acetyl-CoA + H2O <=> (2-Aminobenzoyl)acetate + CoA (R11542, EC 3.1.2.32). Catalysed by 2-aminobenzoylacetyl-CoA thioesterase: TST_1179.

Name of this pathway: Biosynthesis of secondary metabolites - Thermosulfidibacter takaii
KEGG pathway ttk01110
Class: Pathway map
